Synechocystis sp. PCC 6803 (krotlkpt/syn6803), a genome-scale metabolic model of Synechocystis sp. PCC 6803: subsystems with one or two reactions
The model file names no subsystems; reactions are grouped by the subsystem or pathway that their identifiers have in BiGG, VMH, KEGG or MetaCyc, so a group may be only a fragment of its pathway.

Glutamate metabolism
- L-Glutamine + 2-Oxoglutarate + NADH + H+ => 2 L-Glutamate + NAD+ in the cytosol. Glutamate synthase  NADH2 (EC 1.4.1.14), encoded by sll1027 and sll1502.
- L-Glutamate + H+ => 4-Aminobutanoate + CO2 in the cytosol. Glutamate Decarboxylase (EC 4.1.1.15), encoded by sll1641.

Purine metabolism
- Urea + H2O + 2 H+ => CO2 + 2 NH3 in the cytosol. Urease (EC 3.5.1.5), encoded by sll0420 and sll1750 and slr1256 and sll1639 and sll0643 and slr1219 and slr1899.
- Adenylyl sulfate + ATP => Sulfate + P1,P4-Bis(5'-adenosyl)tetraphosphate in the cytosol. APATTc (EC 2.7.7.53), encoded by sll0509.

Amino acid metabolism: Proline and Arginine metabolism
- L-Proline + 2-Oxoglutarate + Oxygen => trans-4-Hydroxy-L-proline + Succinate + CO2 in the cytosol. Prolyl 4-hydroxylase (EC 1.14.11.2), encoded by sll0428 or sll0191.

Amino acid metabolism: Lysine biosynthesis
- L-Aspartate 4-semialdehyde + Pyruvate => (2S,4S)-4-Hydroxy-2,3,4,5-tetrahydrodipicolinate + H2O + H+ in the cytosol. 4-hydroxy-tetrahydrodipicolinate synthase (EC 4.3.3.7), encoded by slr0550.
- (2S,4S)-4-Hydroxy-2,3,4,5-tetrahydrodipicolinate + NADPH + H+ => 2,3,4,5-Tetrahydrodipicolinate + NADP+ + H2O in the cytosol. 4-hydroxy-tetrahydrodipicolinate reductase (EC 1.17.1.8), encoded by sll1058.

Cofactor biosynthesis: Biotin biosynthesis
- Biotinyl-5'-AMP + Apo-[carboxylase] => AMP + Holo-[carboxylase] + H+ in the cytosol. Holocarboxylase synthestase (biotin protein ligase) (EC 6.3.4.15), encoded by sll1655.

Cofactor biosynthesis: Folate biosynthesis
- 5,10-Methylenetetrahydrofolate + NADPH + H+ => 5-Methyltetrahydrofolate + NADP+ in the cytosol. 5, 10 methylenetetrahydrofolate reductase NADPH (EC 1.5.1.20), encoded by slr2141.

Folate biosynthesis
- 2-Amino-4-hydroxy-6-(erythro-1,2,3-trihydroxypropyl)dihydropteridinetriphosphate + H2O => Dihydroneopterin phosphate + Diphosphate + H+ in the cytosol. Dihydroneopterin triphosphate pyrophosphatase (EC 3.6.1.-), encoded by slr0787 or slr0920.
- 2-Amino-4-hydroxy-6-hydroxymethyl-7,8-dihydropteridine + 4-Aminobenzoate => Dihydropteroate + H2O in the cytosol. FO0009 (EC 2.5.1.15), encoded by slr2026.

Biomass and maintenance functions
- ATP + H2O => ADP + Orthophosphate + H+ in the cytosol. ATP maintenance requirement (EC 3.6.1.15, 3.6.1.3, 3.6.1.5), no gene assigned.

Inorganic polyphosphates metabolism
- Diphosphate + H2O => 2 Orthophosphate + H+ in the cytosol. Inorganic diphosphatase (EC 3.6.1.1), encoded by slr1622.

ROS Detoxification
- 2 O2- + 2 H+ => H2O2 + Oxygen in the cytosol. Superoxide dismutase (EC 1.15.1.1), encoded by slr1516.
- 2 H2O2 => Oxygen + 2 H2O in the cytosol. Catalase (EC 1.11.1.21), encoded by sll1987.

Glutathione metabolism
- H2O2 + 2 Glutathione => Glutathione disulfide + 2 H2O in the cytosol. Glutathione peridoxase (EC 1.11.1.9), encoded by slr1171 or slr1992.
- Glutathione + H2O => Cys-Gly + L-Glutamate in the cytosol. Glutathione hydralase (periplasmic) (EC 2.3.2.2), encoded by slr1269.

Other
- NH4+ <=> NH3 in the cytosol. Ammomnium proton dissociation, no gene assigned.

Redox Metabolism
- Methanol + H2O2 => Formaldehyde + 2 H2O in the cytosol. Peroxidase (multiple substrates) (EC 1.11.1.21), encoded by sll1987.

formaldehyde oxidation II (glutathione-dependent)
- S-(Hydroxymethyl)glutathione + NADP+ <=> S-Formylglutathione + NADPH + H+ in the cytosol. FALDH2p (EC 1.1.1.284), encoded by sll0990.

Nucleotides
- ATP + Sulfate + H+ => Diphosphate + Adenylyl sulfate in the cytosol. Sulfate adenylyltransferase (EC 2.7.7.4), encoded by slr1165.
- 3'-Phosphoadenylyl sulfate + H2O => Adenylyl sulfate + Orthophosphate in the cytosol. 3'-Phospho-5'-adenylyl sulfate 3'-phosphohydrolase (EC 3.1.3.7), encoded by sll0895.

Sulfur Cysteine and methionine metabolism
- Sulfite + 6 Reduced ferredoxin + 7 H+ => Hydrogen sulfide + 6 Oxidized ferredoxin + 3 H2O in the cytosol. Ferredoxin-sulfite reductase (EC 1.8.7.1), encoded by slr0963.

Amino acid metabolism: Cysteine and Methionine metabolism
- S-Adenosyl-L-methionine + DNA cytosine => S-Adenosyl-L-homocysteine + DNA 5-methylcytosine + H+ in the cytosol. DNA (cytosine-5-)-methyltransferase (EC 2.1.1.37), encoded by slr0214.
- O-Acetyl-L-homoserine + Hydrogen sulfide => L-Homocysteine + Acetate in the cytosol. O-aceytlhomoserine thiol lyase (EC 2.5.1.49), no gene assigned.

Glyoxylate Metabolism
- Glycolate + NAD+ => Glyoxylate + NADH + H+ in the cytosol. Glycolate dehydrogenase (NAD) (EC 1.1.99.14), encoded by (sll0404 and sll1189 and sll1831) or (slr0806 and sll1189 and sll1831).
- 2 Glyoxylate + H+ => 2-Hydroxy-3-oxopropanoate + CO2 in the cytosol. Glyoxalate carboligase (EC 4.1.1.47), encoded by slr2088.

UREA CYCLE
- (S)-2-Aminobutanoate + 2-Oxoglutarate <=> 2-Oxobutanoate + L-Glutamate in the cytosol. Alanine Transaminase (EC 2.6.1.42), encoded by slr0032.

Carbohydrate Metabolism
- ATP + D-Glucose => ADP + D-Glucose 6-phosphate + H+ in the cytosol. Hexokinase (D-glucose:ATP) (EC 2.7.1.2), encoded by slr0329 or sll0593.
- ATP + D-Fructose <=> ADP + D-Fructose 6-phosphate + H+ in the cytosol. Hexokinase (D-fructose:ATP) (EC 2.7.1.4), encoded by slr1448.

Fructose and mannose metabolism
- GTP + D-Mannose 1-phosphate + H+ => Diphosphate + GDP-mannose in the cytosol. Mannose 1 phosphate guanylyltransferase (EC 2.7.7.13), encoded by sll1558 or sll1496 or slr2074 or sll1370.
- GDP-L-fucose + NADP+ <=> GDP-4-dehydro-6-deoxy-D-mannose + NADPH + H+ in the cytosol. GDP-L-fucose synthase (EC 1.1.1.271), encoded by sll1213.

Nucleotide sugars metabolism
- dTDP-glucose <=> dTDP-galactose in the cytosol. UDPglucose 4-epimerase (EC 5.1.3.2), encoded by sll0244 or slr1067 or slr1078.

Glycerolipid metabolism
- Glycerol + NADP+ <=> D-Glyceraldehyde + NADPH + H+ in the cytosol. Alcohol dehydrogenase  glycerol  NADP (EC 1.1.1.2), encoded by slr0942.
- D-Glyceraldehyde + NAD+ + H2O <=> D-Glycerate + NADH + 2 H+ in the cytosol. D-Glyceraldehyde dehydrogenase (EC 1.2.1.3), encoded by slr0091.

Lipid Metabolism
- ATP + Glycerol => ADP + sn-Glycerol 3-phosphate + H+ in the cytosol. Glycerol kinase (reversible) (EC 2.7.1.30), encoded by slr1672.

Glycogen and sucrose metabolism
- UDP-glucose + D-Fructose 6-phosphate => UDP + Sucrose 6-phosphate + H+ in the cytosol. Sucrose phosphate synthase (EC 2.4.1.14), encoded by sll0045.
- Sucrose 6-phosphate + H2O => Sucrose + Orthophosphate in the cytosol. Sucrose-phosphate phosphatase (EC 3.1.3.24), encoded by slr0953.

Lipopolysaccharide biosynthesis
- GDP-4-amino-4,6-dideoxy-alpha-D-mannose + 2-Oxoglutarate <=> GDP-4-dehydro-6-deoxy-D-mannose + L-Glutamate in the cytosol. GDP-perosamine synthase (EC 2.6.1.102), encoded by slr1615.

enterobacterial common antigen biosynthesis
- UDP-N-acetyl-D-glucosamine [cytosol] + di-trans,poly-cis-Undecaprenyl phosphate [cytosolic membrane] => N-Acetyl-D-glucosaminyldiphosphoundecaprenol [cytosolic membrane] + UMP [cytosol]. PG0026 (EC 2.7.8.33), encoded by sll0648.

poly(ribitol phosphate) wall teichoic acid biosynthesis I (B. subtilis)
- UDP-N-acetyl-D-mannosamine [cytosol] + N-Acetyl-D-glucosaminyldiphosphoundecaprenol [cytosolic membrane] <=> UDP [cytosol] + N-Acetyl-beta-D-mannosaminyl-1,4-N-acetyl-D-glucosaminyldiphosphoundecaprenol [cytosolic membrane] + H+ [cytosol]. PG0027 (EC 2.4.1.187), encoded by slr1271.

Heme Degradation
- Biliverdin + NADPH + 3 H+ => Bilirubin + NADP+ in the cytosol. Nad(p)h biliverdin reductase (EC 1.3.1.24), encoded by slr1784.

Glycolysis/Gluconeogensis/Butanoate metabolism
- Pyruvate + Thiamin diphosphate + H+ => 2-(alpha-Hydroxyethyl)thiamine diphosphate + CO2 in the cytosol. Acetolactate synthase (step 1) (EC 2.2.1.6), encoded by sll0065 and sll1981 and slr2088.

Valine, leucine and isoleucine biosynthesis
- Acetyl-CoA + Pyruvate + H2O => (R)-2-Methylmalate + CoA + H+ in the cytosol. Methylmalate synthase (EC 2.3.1.182), encoded by sll1564 or slr0186.

Inositol phosphate metabolism
- D-Glucose 6-phosphate => 1D-myo-Inositol 3-phosphate in the cytosol. 1D-myo-inositol-3-phosphate lyase (isomerizing) (EC 5.5.1.4), encoded by sll1981 or sll1722.
- 1D-myo-Inositol 3-phosphate + H2O => myo-Inositol + Orthophosphate in the cytosol. 1D-myo-Inositol 3-phosphate phosphohydrolase (EC 3.1.3.25), encoded by sll1329 or sll1383 or sll1959.

Lipoic acid metabolism
- Octanoyl-[acp] + Apoprotein => Protein N6-(octanoyl)lysine + Acyl-carrier protein in the cytosol. LA0001 (EC 2.3.1.181), encoded by slr0994.
- Protein N6-(octanoyl)lysine + 2 Hydrogen sulfide + 2 S-Adenosyl-L-methionine + 2 Oxidized ferredoxin => Protein N6-(lipoyl)lysine + 2 L-Methionine + 2 5'-Deoxyadenosine + 2 Reduced ferredoxin + 2 H+ in the cytosol. LA0002 (EC 2.8.1.8), encoded by sll0868 or slr1598.

Urea cycle/amino group metabolism
- CO2 + H2O <=> HCO3- + H+ in the extracellular space. HCO3 equilibration reaction, extracellular (EC 4.2.1.1), no gene assigned.
- S-Adenosylmethioninamine + Spermidine => 5'-Methylthioadenosine + Spermine + H+ in the cytosol. Spermine synthase (EC 2.5.1.16), no gene assigned.

NAD Metabolism
- ATP + Deamino-NAD+ + L-Glutamine + H2O => AMP + Diphosphate + NAD+ + L-Glutamate + H+ in the cytosol. Nicotinate-mononucleotide adenylyltransferase (EC 6.3.5.1), encoded by slr1691.

Nicotinate and nicotinamide metabolism
- Nicotinamide D-ribonucleotide + Diphosphate <=> Nicotinamide + 5-Phospho-alpha-D-ribose 1-diphosphate + H+ in the cytosol. Nicotinamide phosphoribosyltransferase (EC 2.4.2.12), encoded by slr0788.

CoA Biosynthesis
- ATP + D-4'-Phosphopantothenate + L-Cysteine => AMP + Diphosphate + (R)-4'-Phosphopantothenoyl-L-cysteine + H+ in the cytosol. 4'-Phosphopantothenate:L-cysteine ligase (EC 6.3.2.5), encoded by sll0250.

Cell Wall/Membrane/Envelope Metabolism
- UTP + N-Acetyl-alpha-D-glucosamine 1-phosphate + H+ => Diphosphate + UDP-N-acetyl-D-glucosamine in the cytosol. UDP-N-acetylglucosamine diphosphorylase (EC 2.7.7.23), encoded by sll0899.

Peptidoglycan biosynthesis
- Undecaprenyl-diphospho-N-acetylmuramoyl-(N-acetylglucosamine)-L-alanyl-D-glutamyl-meso-2,6-diaminopimeloyl-D-alanyl-D-alanine [cytosolic membrane] + 4 H+ [cytosolic membrane] => Undecaprenyl-diphospho-N-acetylmuramoyl-(N-acetylglucosamine)-L-alanyl-D-glutamyl-meso-2,6-diaminopimeloyl-D-alanyl-D-alanine [periplasm] + 4 H+ [periplasm]. PG0016, encoded by slr1267 and slr0488.
- di-trans,poly-cis-Undecaprenyl diphosphate [cytosolic membrane] + H2O [cytosol] + H+ [cytosolic membrane] => di-trans,poly-cis-Undecaprenyl phosphate [cytosolic membrane] + Orthophosphate [cytosol] + 2 H+ [cytosol]. PG0018 (EC 3.6.1.27), encoded by sll0210.

Murein Recycling
- D-Alanyl-D-alanine + H2O => 2 D-Alanine in the cytosol. D-alanine-D-alanine dipeptidase (EC 3.4.13.22), encoded by slr1679.
- ATP + 1,6-Anhydro-N-acetyl-beta-muramate + H2O => ADP + N-Acetylmuramic acid 6-phosphate + H+ in the cytosol. 1,6-anhydrous-N-Acetylmuramate kinase (EC 2.7.1.170), encoded by slr1179.

Methylglyoxal Metabolism
- Glycerone phosphate => Methylglyoxal + Orthophosphate in the cytosol. Methylglyoxal synthase (EC 4.2.3.3), encoded by sll0036.
- (R)-S-Lactoylglutathione + H2O => Glutathione + (R)-Lactate + H+ in the cytosol. Hydroxyacylglutathione hydrolase (EC 3.1.2.6), encoded by sll1019 or slr1259.

Energy Production and Conversion
- ATP + Sedoheptulose 7-phosphate => ADP + Sedoheptulose 1,7-bisphosphate + H+ in the cytosol. Phosphofructokinase (s7p) (EC 2.7.1.11), encoded by sll1196 or sll0745.

Photosynthesis
- 2 Reduced ferredoxin + NADP+ + H+ <=> 2 Oxidized ferredoxin + NADPH in the cytosol. Ferredoxin---NADP+ reductase (EC 1.18.1.2), encoded by slr1643.

Energy Metabolism
- Hydrogen + NAD+ <=> NADH + H+ in the cytosol. NAD-linked hydrogenase (EC 1.12.1.2), encoded by sll1220 and sll1221 and sll1223 and sll1224 and sll1226.

Pyruvate metabolism/TCA Reactions
- Phosphoenolpyruvate + HCO3- => Orthophosphate + Oxaloacetate in the cytosol. Phosphoenolpyruvate carboxylase (EC 4.1.1.31), encoded by sll0920.

Anaplerotic Reactions
- (S)-Malate + NADP+ => Pyruvate + CO2 + NADPH in the cytosol. Malic enzyme (NADP) (EC 1.1.1.40), encoded by slr0721.

Photorespiration/Glyoxylate Degredation
- Oxalate + H+ => Formate + CO2 in the cytosol. Oxalate decarboxylase (EC 4.1.1.2), encoded by sll1358.

One carbon pool by folate
- 5'-Phosphoribosylglycinamide + 5,10-Methenyltetrahydrofolate + H2O => 5'-Phosphoribosyl-N-formylglycinamide + Tetrahydrofolate + 2 H+ in the cytosol. FGFT_1 (EC 2.1.2.2), encoded by slr0477.

Purine metabolism (De novo)
- ATP + 2-(Formamido)-N1-(5'-phosphoribosyl)acetamidine => ADP + Orthophosphate + Aminoimidazole ribotide in the cytosol. Phosphoribosylformylglycinamidine cyclo-ligase (EC 6.3.3.1), encoded by slr0838.

Plastoquinol biosynthesis
- all-trans-Nonaprenyl diphosphate + 4-Hydroxybenzoate + H+ => Diphosphate + 3-Nonaprenyl-4-hydroxybenzoate in the cytosol. Hydroxybenzoate nonaprenyltransferase (EC 2.5.1.39), encoded by slr0926.

plastoquinol-9 biosynthesis I
- 2-Methyl-6-solanyl-1,4-benzoquinol + S-Adenosyl-L-methionine => Plastoquinol-9 + S-Adenosyl-L-homocysteine + H+ in the cytosol. QT0009 (EC 2.1.1.295), encoded by sll0418.

Ubiquinone and other terpenoid-quinone biosynthesis
- 1,4-Dihydroxy-2-naphthoate + Phytyl diphosphate + NAD+ => 2-Phytyl-1,4-naphthoquinone + CO2 + Diphosphate + NADH in the cytosol. 1,4-dihydroxy-2-naphthoate phytyltransferase (EC 2.5.1.-), encoded by slr1518.

Phylloquinone biosynthesis
- 2-Phytyl-1,4-naphthoquinone + S-Adenosyl-L-methionine => Phylloquinone + S-Adenosyl-L-homocysteine + H+ in the cytosol. Demethylphylloquinone methyltransferase (EC 2.1.1.163), encoded by (sll1653 and slr1743) or sll0829.

Tyrosine metabolism
- 3-(4-Hydroxyphenyl)pyruvate + Oxygen => Homogentisate + CO2 in the cytosol. 4 Hydroxyphenylpyruvateoxygen oxidoreductase (EC 1.13.11.27), encoded by slr0090.

Sterol Metabolism
- 2 trans,trans-Farnesyl diphosphate + NADPH + H+ => Squalene + 2 Diphosphate + NADP+ in the cytosol. Squalene synthase (EC 2.5.1.21), encoded by sll0513.

Steroid biosynthesis
- Squalene => Diploptene in the cytosol. Squalene mutase (cyclizing) (EC 5.4.99.17), encoded by slr2089.
- Squalene + H2O => Diplopterol in the cytosol. Squalene mutase (cyclizing) (EC 4.2.1.129), encoded by slr2089.

starch degradation III
- Amylose + Orthophosphate => D-Glucose 1-phosphate in the cytosol. ST0004 (EC 2.4.1.1), encoded by sll1356 or slr1367.

PHB byosynthesis
- (R)-3-Hydroxybutanoyl-CoA + NADP+ <=> Acetoacetyl-CoA + NADPH + H+ in the cytosol. Acetoacetyl CoA reductase (EC 1.1.1.36), encoded by slr1994.

Butanoate metabolism
- (R)-3-Hydroxybutanoyl-CoA <=> Poly-beta-hydroxybutyrate + CoA in the cytosol. PHB synthetase (EC 2.3.1.-), encoded by slr1829 and slr1830.

cyanophycin metabolism
- L-Aspartate + L-Arginine + 2 ATP + Cyanophycin polymer => Cyanophycin + 2 Orthophosphate + 2 ADP + 2 H+ in the cytosol. Cyanophycin sinthetase (EC 6.3.2.29), encoded by slr2002.
- Cyanophycin + 2 H2O => L-Aspartate + L-Arginine + Cyanophycin polymer in the cytosol. Cyanophycinase (EC 3.4.15.6), encoded by slr2001.

Cofactor and Prosthetic Group Biosynthesis, Terpenoid backbone biosynthesis
- 2-C-Methyl-D-erythritol 4-phosphate + CTP + H+ => 4-(Cytidine 5'-diphospho)-2-C-methyl-D-erythritol + Diphosphate in the cytosol. 2-C-methyl-D-erythritol 4-phosphate cytidylyltransferase (EC 2.7.7.60), encoded by slr0951.

Cholesterol metabolism
- trans,trans-Farnesyl diphosphate + Isopentenyl diphosphate => Diphosphate + Geranylgeranyl diphosphate in the cytosol. Farnesyltranstransferase (EC 2.5.1.29), encoded by slr0739.

Terpenoid Biosynthesis
- Geranylgeranyl diphosphate + 3 H+ + 3 NADPH => Phytyl diphosphate + 3 NADP+ in the cytosol. Geranylgeranyl diphosphate reductase (EC 1.3.1.83), encoded by sll1091.
- Geranyl diphosphate + 7 Isopentenyl diphosphate => all-trans-Nonaprenyl diphosphate + 7 Diphosphate in the cytosol. Nonaprenyl-diphosphate synthase (gyeranyl-diphosphate specific) (EC 2.5.1.84), encoded by slr0611.

Cofactor biosynthesis: Thiamine (B1)
- 2-Methyl-4-amino-5-hydroxymethylpyrimidine diphosphate + 2-(2-Carboxy-4-methylthiazol-5-yl)ethyl phosphate + 2 H+ => Thiamin monophosphate + Diphosphate + CO2 in the cytosol. Thiamine-phosphate diphoshorylase (EC 2.5.1.3), encoded by sll0635.

Transport, ABC system
- ATP [cytosol] + H2O [cytosol] + Urea [periplasm] => ADP [cytosol] + Orthophosphate [cytosol] + Urea [cytosol] + H+ [cytosol]. Urea transport via ABC system (periplasm), encoded by slr0447 and slr1200 and slr1201 and sll0764 and sll0374.

Transport, Outer Membrane
- HCO3- [extracellular space] <=> HCO3- [periplasm]. Bicarbonate transport via diffusion (extracellular to periplasm), encoded by slr1908 or slr1841 or sll1271 or sll1272 or sll0772 or slr0042 or sll1550.
- CO [extracellular space] + H+ [periplasm] <=> CO [periplasm] + H+ [extracellular space]. Co transport via diffusion (extracellular to periplasm), encoded by slr1908 or slr1841 or sll1271 or sll1272 or sll0772 or slr0042 or sll1550.

Cofactor and Prosthetic Group Biosynthesis, Porphyrin and Chlorophyll Metabolism
- Hydrogenobyrinate a,c diamide + Cobalt ion + ATP + H2O => Cob(II)yrinate a,c diamide + Orthophosphate + ADP + 3 H+ in the cytosol. Cobaltochelatase (EC 6.6.1.2), encoded by sll1890 or slr1211.

Vitamins and Cofactor Biosynthesis
- Adenosyl cobyrinate hexaamide + D-1-Aminopropan-2-ol O-phosphate + ATP => Adenosyl cobinamide phosphate + ADP + Orthophosphate + H+ in the cytosol. Adenosylcobinamide-phosphate synthase (EC 6.3.1.10), encoded by slr1925.

Central Metabolism
- CO2 + H2O + D-Ribulose 1,5-bisphosphate => 2 3-Phospho-D-glycerate + 2 H+ in the carboxyzome. RuBisCO Carboxylase (EC 4.1.1.39), encoded by slr0009 and slr0012.

Carbon fixation
- Oxygen + D-Ribulose 1,5-bisphosphate => 3-Phospho-D-glycerate + 2-Phosphoglycolate + 2 H+ in the carboxyzome. RuBisCO Oxygenase (EC 1.13.11, 4.1.1.39), encoded by slr0009 and slr0012.

Glutamate metabolism;Nitrogen metabolism;Arginine and proline metabolism
- D-Glucose + H2O + NADP+ => D-Gluconate + 2 H+ + NADPH in the cytosol. glucose dehydrogenase, encoded by sll1709.

Amino acid metabolism: Phenylalanine, Tyrosine, Tryptophan biosynthesis
- L-Aspartate + Prephenate + H+ => L-Arogenate + Oxaloacetate in the cytosol. Prephenate transaminase (aspartate donor), encoded by slr0032.

Phosphoglycerolipid metabolism
- 1,2-Diacyl-sn-glycerol (dioctadec-9-enoyl, n-C18 1) + ATP <=> ADP + 1,2-dioctadec-9-enoyl-sn-glycerol 3-phosphate in the cytosol. Diacylglycerol kinase(18:1(9Z)/18:1(9Z)), encoded by slr0054.
- 1,2-Diacyl-sn-glycerol (dioctadec-9-12-dienoyl, n-C18 2) + ATP <=> ADP + 1,2-dioctadec-9-12-dienoyl-sn-glycerol 3-phosphate in the cytosol. Diacylglycerol kinase(18:2(9Z,12Z)/18:2(9Z,12Z)), encoded by slr0054.

Galactoglycerolipid metabolism
- 2 1,2-Diacyl-3-beta-D-galactosyl-sn-glycerol (n-C16::0) => 1,2-Diacyl-sn-glycerol (dihexadecanoyl, n-C16:0) + Digalactosyl-diacylglycerol(n-C160::0) in the cytosol. Galactolipid galactosyltransferase(16:0/16:0), encoded by slr1508.